Phospholipid Biosynthesis CL(19:0cycw7/18:1(9Z)/17:0cycw7/17:0cycw7) (SMP0001438, PW001422)

Organism: Escherichia coli
Category: Metabolite Pathway / Metabolic

Summary
Phospholipids are membrane components in E. coli. The major phospholipids of E. coli are phosphatidylethanolamine, phosphatidylglycerol, and cardiolipin. All phospholipids contain sn-glycerol-3-phosphate esterified with fatty acids at the sn-1 and sn-2 positions. The reaction starts from a glycerone phosphate (dihydroxyacetone phosphate) produced in glycolysis. The glycerone phosphate is transformed into an sn-glycerol 3-phosphate (glycerol 3 phosphate) by NADPH-driven glycerol-3-phosphate dehydrogenase. sn-Glycerol 3-phosphate is transformed to a 1-acyl-sn-glycerol 3-phosphate (lysophosphatidic acid). This can be achieved by an sn-glycerol-3-phosphate acyltransferase that interacts either with a long-chain acyl-CoA or with an acyl-[acp]. The 1-acyl-sn-glycerol 3-phosphate is transformed into a 1,2-diacyl-sn-glycerol 3-phosphate (phosphatidic acid) through a 1-acylglycerol-3-phosphate O-acyltransferase. This compound is then converted into a CPD-diacylglycerol through a CTP phosphatidate cytididyltransferase. CPD-diacylglycerol can be transformed either into an L-1-phosphatidylserine or an L-1-phosphatidylglycerol-phosphate through a phosphatidylserine synthase or a phosphatidylglycerophosphate synthase, respectively. The L-1-phosphatidylserine transforms into L-1-phosphatidylethanolamine through a phosphatidylserine decarboxylase. On the other hand, L-1-phosphatidylglycerol-phosphate gets transformed into an L-1-phosphatidyl-glycerol through a phosphatidylglycerophosphatase. These 2 products combine to produce a cardiolipin and an ethanolamine. The L-1 phosphatidyl-glycerol can also interact with cardiolipin synthase resulting in a glycerol and a cardiolipin.

Proteins
1-acyl-sn-glycerol-3-phosphate acyltransferase (plsC, P26647); Glycerol-3-phosphate dehydrogenase [NAD(P)+] (gpsA, P0A6S7); Phosphatidylglycerophosphatase A (pgpA, P18200); CDP-diacylglycerol--serine O-phosphatidyltransferase (pssA, P23830); Acyl carrier protein (acpP, P0A6A8); Glycerol-3-phosphate acyltransferase (plsB, P0A7A7); CDP-diacylglycerol--glycerol-3-phosphate 3-phosphatidyltransferase (pgsA, P0ABF8); cardiolipin synthase c (clsC, P75919); Phosphatidate cytidylyltransferase (cdsA, P0ABG1); Phosphatidylserine decarboxylase proenzyme (psd, P0A8K1); Phosphatidylglycerophosphatase B (pgpB, P0A924)

Metabolites
CDP-DG(17:0cycw7c/17:0cycw7c); CDP-DG(19:0cycv8c/18:1(9Z)); CL(19:0cycv8c/18:1(9Z)/17:0cycw7c/17:0cycw7c); Carbon dioxide; Coenzyme A; Cytidine monophosphate; Cytidine triphosphate; DG(17:0cycw7c/17:0cycw7c/0:0); DG(19:0cycv8c/18:1(9Z)/0:0); DG(19:1(9Z)/18:1(9Z)/0:0); Dihydroxyacetone phosphate; Ethanolamine; Glycerol 3-phosphate; Hydrogen Ion; L-Serine; LPA(18:1(9Z)/0:0); NADP; NADPH; Octadecenoyl-CoA (N-C18:1CoA); PE(17:0cycw7c/17:0cycw7c); PG(19:0cycv8c/18:1(9Z)); PGP(19:0cycv8c/18:1(9Z)); PS(17:0cycw7c/17:0cycw7c); Phosphate; Pyrophosphate; Stearoyl-CoA; Water

Steps
1. Dihydroxyacetone phosphate + Hydrogen Ion + NADPH => NADP + Glycerol 3-phosphate; catalysed by glycerol-3-phosphate dehydrogenase (aerobic) (gpsA); EC 1.1.1.94
2. Acyl carrier protein (acpP) + Glycerol 3-phosphate => Acyl carrier protein (acpP) + LPA(18:1(9Z)/0:0); catalysed by Glycerol-3-phosphate acyltransferase (plsB)
3. LPA(18:1(9Z)/0:0) + Stearoyl-CoA => Coenzyme A + DG(19:1(9Z)/18:1(9Z)/0:0); catalysed by 1-acyl-sn-glycerol-3-phosphate acyltransferase (plsC)
4. Acyl carrier protein (acpP) + LPA(18:1(9Z)/0:0) => Acyl carrier protein (acpP) + DG(19:1(9Z)/18:1(9Z)/0:0); catalysed by 1-acyl-sn-glycerol-3-phosphate acyltransferase (plsC)
5. Octadecenoyl-CoA (N-C18:1CoA) + Glycerol 3-phosphate => Coenzyme A + LPA(18:1(9Z)/0:0); catalysed by Glycerol-3-phosphate acyltransferase (plsB)
6. Cytidine triphosphate + Hydrogen Ion + DG(17:0cycw7c/17:0cycw7c/0:0) => CDP-DG(17:0cycw7c/17:0cycw7c) + Pyrophosphate; catalysed by Phosphatidate cytidylyltransferase (cdsA); EC 2.7.7.38
7. CDP-DG(17:0cycw7c/17:0cycw7c) + L-Serine => Cytidine monophosphate + PS(17:0cycw7c/17:0cycw7c) + Hydrogen Ion; catalysed by CDP-diacylglycerol--serine O-phosphatidyltransferase (pssA)
8. PS(17:0cycw7c/17:0cycw7c) + Hydrogen Ion => PE(17:0cycw7c/17:0cycw7c) + Carbon dioxide; catalysed by Phosphatidylserine decarboxylase proenzyme (psd)
9. Cytidine triphosphate + Hydrogen Ion + 2 DG(19:0cycv8c/18:1(9Z)/0:0) => 2 CDP-DG(19:0cycv8c/18:1(9Z)) + Pyrophosphate; catalysed by Phosphatidate cytidylyltransferase (cdsA)
10. 2 CDP-DG(19:0cycv8c/18:1(9Z)) + Glycerol 3-phosphate => Cytidine monophosphate + Hydrogen Ion + 2 PGP(19:0cycv8c/18:1(9Z)); catalysed by CDP-diacylglycerol--glycerol-3-phosphate 3-phosphatidyltransferase (pgsA)
11. Water + PGP(19:0cycv8c/18:1(9Z)) => PG(19:0cycv8c/18:1(9Z)) + Phosphate; catalysed by phosphatidylglycerophosphatase (pgpB, pgpA)
12. PE(17:0cycw7c/17:0cycw7c) + PG(19:0cycv8c/18:1(9Z)) => Ethanolamine + CL(19:0cycv8c/18:1(9Z)/17:0cycw7c/17:0cycw7c); catalysed by cardiolipin synthase c (clsC); EC 2.7.8.-

Linked pathways
glycolysis and pyruvate dehydrogenase (SMP00807)

References
PMID 26443744, PMID 8041620, PMID 9278503, PMID 16738553, PMID 10074094, PMID 6251087, PMID 6997313, PMID 1557036, PMID 2995358, PMID 2002065, PMID 9205837, PMID 3042771, PMID 7610040, PMID 3003065, PMID 8195097, PMID 9097040, PMID 2846511, PMID 8940025